Folate biosynthesis in Enterococcus durans
Subsystem of 53345.74 (emmamglass/PATHGENN), a genome-scale metabolic model of Enterococcus durans. It holds 7 reactions and 4 genes.
The model file names no subsystems; reactions are grouped by the subsystem or pathway that their identifiers have in BiGG, VMH, KEGG or MetaCyc, so a group may be only a fragment of its pathway.
The model names genes by KEGG entries, such as mfun:GXM21_01325. These are probably homologs, not this organism's own genes.

1. Molybdenum Cofactor Biosynthesis Protein 1 (rxn24829_c), EC 4.1.99.18
   H2O + GTP -> 8-amino-2,12,12-trihydroxy-4,4a,5a,6,9,10,11,11a,12,12a-decahydro-[1,3,2]dioxaphosphinino[4',5':5,6]pyrano[3,2-g]pteridine 2-oxide + PPi + H+  (cytosol)
   Genes: mfun:GXM21_01325

2. 7,8-dihydrofolate synthetase (rxn19488_c), EC 6.3.2.12, 6.3.2.17
   Dihydropteroate + ATP + L-Glutamate -> ADP + Phosphate + H+ + Dihydrofolate  (cytosol)
   Genes: edu:LIU_11875

3. Gtp 8,9-Hydrolase (rxn00302_c), EC 3.5.4.16
   H2O + GTP -> Formamidopyrimidine nucleoside triphosphate + H+  (cytosol)
   Genes: gha:NCTC10459_00851

4. Formamidopyrimidine Nucleoside Triphosphate Amidohydrolase (rxn03419_c), EC 3.5.4.16
   H2O + Formamidopyrimidine nucleoside triphosphate <-> 2,5-Diaminopyrimidine nucleoside triphosphate + Formate + H+  (cytosol)
   Genes: gha:NCTC10459_00851

5. 2,5-Diaminopyrimidine Nucleoside Triphosphate Mutase (rxn03421_c), EC 3.5.4.16
   2,5-Diaminopyrimidine nucleoside triphosphate <-> 2,5-Diamino-6-(5'-triphosphoryl-3',4'-trihydroxy-2'-oxopentyl)- amino-4-oxopyrimidine  (cytosol)
   Genes: gha:NCTC10459_00851

6. 2-Amino-4-Hydroxy-6-(Erythro-1,2,3-Trihydroxypropyl) Dihydropteridine Triphosphate Hydrolase (rxn03174_c), EC 3.5.4.16
   2,5-Diamino-6-(5'-triphosphoryl-3',4'-trihydroxy-2'-oxopentyl)- amino-4-oxopyrimidine -> H2O + 7,8-Dihydroneopterin 3'-triphosphate  (cytosol)
   Genes: gha:NCTC10459_00851

7. Dihydroneopterin triphosphate pyrophosphatase (rxn03173_c), EC 3.6.1.-, 3.6.1.67
   7,8-Dihydroneopterin 3'-triphosphate + H2O -> Dihydroneopterin phosphate + PPi + H+  (cytosol)
   Genes: sang:SAIN_1132

Genes: mfun:GXM21_01325, edu:LIU_11875, sang:SAIN_1132, gha:NCTC10459_00851